pyrimidine ribonucleosides salvage I in an organism or community that the file does not name
Subsystem of HS (PaulineGHG/aucomana), a genome-scale metabolic model of an organism or community that the file does not name. It holds 3 reactions and 3 genes.

1. cytidine deaminase
   H+ + cytidine + H2O → uridine + ammonium  (cytosol)
   Genes: (CP000802_1_2703) or (CP000802_1_2267)

2. uridine kinase
   ATP + uridine → H+ + UMP + ADP  (cytosol)
   Genes: CP000802_1_2194

3. uridine kinase
   cytidine + ATP → CMP + ADP + H+  (cytosol)
   Genes: CP000802_1_2194

Genes: CP000802_1_2703, CP000802_1_2267, CP000802_1_2194